One subsystem of Holdemania_filiformis_VPI_J1_31B_1_DSM_12042 (opencobra/cobratoolbox), a genome-scale metabolic model of Holdemania filiformis: 5 reactions and 5 genes.

- H+ + H2O + Cytidine → Ammonium + Uridine in the cytosol. cytidine deaminase (EC 3.5.4.5), encoded by 545696.5.peg.2930.
- phosphate + Uridine ⇌ uracil + alpha-D-Ribose 1-phosphate in the cytosol. pyrimidine-nucleoside phosphorylase (uracil) (EC 2.4.2.2, 2.4.2.3), encoded by 545696.5.peg.2704 or 545696.5.peg.339.
- H+ + H2O + dCMP ⇌ Ammonium + dUMP in the cytosol. dCMP deaminase (EC 3.5.4.12), encoded by 545696.5.peg.1564.
- H+ + H2O + Deoxycytidine → Ammonium + Deoxyuridine in the cytosol. deoxycytidine deaminase (EC 3.5.4.5), encoded by 545696.5.peg.2930.
- H2O + dUTP → H+ + Diphosphate + dUMP in the cytosol. dUTP diphosphatase (EC 3.6.1.-, 3.6.1.23, 3.6.1.9), encoded by 545696.5.peg.3425.

Genes: 545696.5.peg.2930, 545696.5.peg.1564, 545696.5.peg.3425, 545696.5.peg.2704, 545696.5.peg.339

Subsystem: Pyrimidine catabolism